Cardiolipin Biosynthesis CL(12:0/12:0/13:0/i-24:0) (SMP0263377)

Organism: Mus musculus
Category: Metabolite Pathway / Metabolic

Summary:
Cardiolipin (CL) is an important component of the inner mitochondrial membrane where it constitutes about 20% of the total lipid composition. It is essential for the optimal function of numerous enzymes that are involved in mitochondrial energy metabolism (Wikipedia). Cardiolipin biosynthesis occurs mainly in the mitochondria, but there also exists an alternative synthesis route for CDP-diacylglycerol that takes place in the endoplasmic reticulum. This second route may supplement this pathway. All membrane-localized enzymes are coloured dark green in the image. First, dihydroxyacetone phosphate (or glycerone phosphate) from glycolysis is used by the cytosolic enzyme glycerol-3-phosphate dehydrogenase [NAD(+)] to synthesize sn-glycerol 3-phosphate. Second, the mitochondrial outer membrane enzyme glycerol-3-phosphate acyltransferase esterifies an acyl-group to the sn-1 position of sn-glycerol 3-phosphate to form 1-acyl-sn-glycerol 3-phosphate (lysophosphatidic acid or LPA). Third, the enzyme 1-acyl-sn-glycerol-3-phosphate acyltransferase converts LPA into phosphatidic acid (PA or 1,2-diacyl-sn-glycerol 3-phosphate) by esterifying an acyl-group to the sn-2 position of the glycerol backbone. PA is then transferred to the inner mitochondrial membrane to continue cardiolipin synthesis. Fourth, magnesium-dependent phosphatidate cytidylyltransferase catalyzes the conversion of PA into CDP-diacylglycerol. Fifth, CDP-diacylglycerol--glycerol-3-phosphate 3-phosphatidyltransferase synthesizes phosphatidylglycerophosphate (PGP). Sixth, phosphatidylglycerophosphatase and protein-tyrosine phosphatase dephosphorylates PGP to form phosphatidylglycerol (PG). Last, cardiolipin synthase catalyzes the synthesis of cardiolipin by transferring a phosphatidyl group from a second CDP-diacylglycerol to PG. It requires a divalent metal cation cofactor.

References:
PMID 3027100, PMID 3755721, PMID 3015943, PMID 1721057, PMID 16682971, PMID 16141072